guanosine nucleotides degradation I in an organism or community that the file does not name
Subsystem of 2_gapfilling_blastp (AuReMe/MeneVal), a genome-scale metabolic model of an organism or community that the file does not name. It holds 3 reactions and 13 genes.

- GMP + H2O => guanosine + phosphate in the cytosol. Guanosine 5'-monophosphate phosphohydrolase, encoded by (c3311) or (c0600) or (c5454) or (c2832) or (c4898) or (c4895) or (c0750) or (c4895 and c4898 and c4896).
- xanthosine + H2O => D-ribofuranose + xanthine in the cytosol. Xanthosine ribohydrolase, encoded by c2696.
- H2O + xanthine + NAD+ <=> H+ + urate + NADH in the cytosol. Xanthine dehydrogenase, encoded by (c3444) or (c3445) or (c3446) or (c3453).

Genes: c3311, c0600, c5454, c2832, c4898, c4895, c0750, c4896, c2696, c3444, c3445, c3446, c3453